One subsystem of Model Exported from COBRA Toolbox (emilpaulitz/PCM), a genome-scale metabolic model of an organism or community that the file does not name: 9 reactions and 4 genes.

1. 5-O-(1-Carboxyvinyl)-3-phosphoshikimate phosphate-lyase (chorismate-forming), EC 4.2.3.5
   5-Enolpyruvyl-shikimate-3-phosphate + 12.5904 prot_G00021 -> Orthophosphate + Chorismate  (chloroplast)
   Genes: ATTanz_1_1G44440

2. shikimate:NADP+ 3-oxidoreductase, EC 1.1.1.25, 1.1.1.282
   NADPH + H+, proton + 3-Dehydroshikimate + 0.0463745 prot_G00701 -> NADP+ + Shikimate  (chloroplast)
   Genes: ATTanz_1_3G15550

3. SA kinase, EC 2.7.1.71
   Adenosine 5-triphosphate + Shikimate + 0.447034 prot_standard -> Adenosine 5-diphosphate + H+, proton + Shikimate 3-phosphate  (chloroplast)

4. phosphoenolpyruvate:3-phosphoshikimate 5-O-(1-carboxyvinyl)-transferase, EC 2.5.1.19
   Phosphoenolpyruvate + Shikimate 3-phosphate + 0.128919 prot_G00249 -> Orthophosphate + 5-Enolpyruvyl-shikimate-3-phosphate  (chloroplast)
   Genes: ATTanz_1_1G44450

5. phosphoenolpyruvate:3-phosphoshikimate 5-O-(1-carboxyvinyl)-transferase (reversible), EC 2.5.1.19
   Orthophosphate + 5-Enolpyruvyl-shikimate-3-phosphate + 0.128919 prot_G00249 -> Phosphoenolpyruvate + Shikimate 3-phosphate  (chloroplast)
   Genes: ATTanz_1_1G44450

6. phosphoenolpyruvate:3-phosphoshikimate 5-O-(1-carboxyvinyl)-transferase, EC 2.5.1.19
   Phosphoenolpyruvate + Shikimate 3-phosphate + 0.128772 prot_G00575 -> Orthophosphate + 5-Enolpyruvyl-shikimate-3-phosphate  (chloroplast)
   Genes: ATTanz_1_2G44520

7. phosphoenolpyruvate:3-phosphoshikimate 5-O-(1-carboxyvinyl)-transferase (reversible), EC 2.5.1.19
   Orthophosphate + 5-Enolpyruvyl-shikimate-3-phosphate + 0.128772 prot_G00575 -> Phosphoenolpyruvate + Shikimate 3-phosphate  (chloroplast)
   Genes: ATTanz_1_2G44520

8. 3-dehydroquinate hydro-lyase, EC 4.2.1.10
   3-Dehydroquinate + 0.0492168 prot_G00701 -> H2O, water + 3-Dehydroshikimate  (chloroplast)
   Genes: ATTanz_1_3G15550

9. 3-dehydroquinate hydro-lyase (reversible), EC 4.2.1.10
   H2O, water + 3-Dehydroshikimate + 0.0492168 prot_G00701 -> 3-Dehydroquinate  (chloroplast)
   Genes: ATTanz_1_3G15550

Subsystem: MetaCyc:chorismate biosynthesis from 3-dehydroquinate